iJL208 with inactive CHTNDAe (jclachance/iJL208): Glycerophospholipid Metabolism
Organism: an organism or community that the file does not name
5 reactions and 4 genes.

1. Acyl-(acyl carrier protein):phosphate acyltransferase (C18:0)
   H+ + Octadecanoyl-ACP (n-C18:0ACP) + Phosphate => acyl carrier protein + Octadecanoyl-phosphate (n-C18:0)  (cytosol)
   Genes: plsX [Mfl230]

2. Acyl-phosphate:glycerol-3-phosphate acyltransferase (C18:0)
   Glycerol 3-phosphate + Octadecanoyl-phosphate (n-C18:0) => 1-octadecanoyl-sn-glycerol 3-phosphate + H+ + Phosphate  (cytosol)
   Genes: ygiH [Mfl337]

3. 1-octadecanoyl-sn-glycerol 3-phosphate O-acyltransferase (n-C18:0), EC 2.3.1.51
   1-octadecanoyl-sn-glycerol 3-phosphate + Octadecanoyl-ACP (n-C18:0ACP) => acyl carrier protein + 1,2-dioctadecanoyl-sn-glycerol 3-phosphate/Phosphatidic acid  (cytosol)
   Genes: Mfl382

4. Phosphatidate phosphatase
   H2O + 1,2-dioctadecanoyl-sn-glycerol 3-phosphate/Phosphatidic acid <=> 1,2-Diacyl-sn-glycerol + Phosphate  (cytosol)

5. NAD-dependent glycerol-3-phosphate dehydrogenase, EC 1.1.1.8, 1.1.1.94
   Glycerol 3-phosphate + NAD+ <=> Dihydroxyacetone phosphate + H+ + NADH  (cytosol)
   Genes: gpsA [Mfl200]

Genes: plsX, Mfl382, ygiH, gpsA